Glycolysis/Gluconeogenesis in an organism or community that the file does not name
Subsystem of iJL208 with inactive CHTNDAe (jclachance/iJL208), a genome-scale metabolic model of an organism or community that the file does not name. It holds 12 reactions and 15 genes.

1. dihydroxyacetone kinase (DHAK), EC 2.7.1.29
   ATP + Dihydroxyacetone -> ADP + Dihydroxyacetone phosphate + H+  (cytosol)
   Genes: Mfl229 Closed in the default model.

2. fructose-bisphosphate aldolase (FBA), EC 4.1.2.13
   D-Fructose 1,6-bisphosphate <-> Dihydroxyacetone phosphate + Glyceraldehyde 3-phosphate  (cytosol)
   Genes: Mfl644

3. triose-phosphate isomerase (TPI), EC 5.3.1.1
   Dihydroxyacetone phosphate <-> Glyceraldehyde 3-phosphate  (cytosol)
   Genes: tpiA

4. glyceraldehyde-3-phosphate dehydrogenase (GAPD), EC 1.2.1.12, 1.2.1.59
   Glyceraldehyde 3-phosphate + NAD+ + Phosphate <-> 3-Phospho-D-glyceroyl phosphate + H+ + NADH  (cytosol)
   Genes: Mfl578

5. phosphoglycerate kinase (PGK), EC 2.7.2.3
   3-Phospho-D-glycerate + ATP <-> 3-Phospho-D-glyceroyl phosphate + ADP  (cytosol)
   Genes: pgk

6. glyceraldehyde-3-phosphate dehydrogenase (NADP) (GAPDy)
   Glyceraldehyde 3-phosphate + H2O + NADP+ <-> 3-Phospho-D-glycerate + 2 H+ + NADPH  (cytosol)
   Genes: putA

7. phosphoglycerate mutase (PGM), EC 5.4.2.1, 5.4.2.11, 5.4.2.12
   D-Glycerate 2-phosphate <-> 3-Phospho-D-glycerate  (cytosol)
   Genes: Mfl502

8. enolase (ENO), EC 4.2.1.11
   D-Glycerate 2-phosphate <-> H2O + Phosphoenolpyruvate  (cytosol)
   Genes: eno

9. hexokinase (D-glucose:ATP) (HEX1), EC 2.7.1.1, 2.7.1.2
   ATP + D-Glucose -> ADP + D-Glucose 6-phosphate + H+  (cytosol)
   Genes: Mfl497

10. glucose-6-phosphate isomerase (PGI), EC 5.3.1.9
   D-Glucose 6-phosphate <-> D-Fructose 6-phosphate  (cytosol)
   Genes: pgi

11. phosphofructokinase (PFK), EC 2.7.1.11
   ATP + D-Fructose 6-phosphate -> ADP + D-Fructose 1,6-bisphosphate + H+  (cytosol)
   Genes: pfkA

12. pyruvate dehydrogenase (PDH), EC 1.2.1, 1.2.1.51, 1.2.4.1
   CoA + NAD+ + Pyruvate -> Acetyl-CoA + CO2 + NADH  (cytosol)
   Genes: Mfl041 and Mfl042 and (Mfl039 and Mfl040)